Murein Recycling in an organism or community that the file does not name
Subsystem of bin47.mdl (vicru93/Community-scale-metabolic-modelling-in-AD), a genome-scale metabolic model of an organism or community that the file does not name. It holds 7 reactions and 14 genes.
The model file names no subsystems; reactions are grouped by the subsystem or pathway that their identifiers have in BiGG, VMH, KEGG or MetaCyc, so a group may be only a fragment of its pathway.

- H2O + two disacharide linked murein units, tetrapeptide corsslinked tetrapeptide (A2pm->D-ala) (middle of chain) ⇌ two linked disacharide tetrapeptide murein units (uncrosslinked, middle of chain) in the cytosol. murein D,D-endopeptidase (murein4px4p) (periplasm), encoded by bin47.fa_assembly.RAST.CDS.395_mRNA and bin47.fa_assembly.RAST.CDS.395 and bin47.fa_assembly.RAST.CDS.403 and bin47.fa_assembly.RAST.CDS.2385 and bin47.fa_assembly.RAST.CDS.53 and bin47.fa_assembly.RAST.CDS.403_mRNA and bin47.fa_assembly.RAST.CDS.53_mRNA and bin47.fa_assembly.RAST.CDS.2385_mRNA.
- H2O + UDP-N-acetylmuramoyl-L-alanyl-D-gamma-glutamyl-meso-2,6-diaminopimelate-D-alanine ⇌ D-Alanine + UDP-N-acetylmuramoyl-L-alanyl-D-gamma-glutamyl-meso-2-6-diaminopimelate in the cytosol. UDP-N-acetylmuramoyl-L-alanyl-D-gamma-glutamyl-meso-2,6-diaminopimelate-D-alanine L,D-carboxypeptidase, encoded by bin47.fa_assembly.RAST.CDS.1952_mRNA and bin47.fa_assembly.RAST.CDS.1952.
- H2O + N-Acetyl-D-glucosamine(anhydrous)N-Acetylmuramyl-tripeptide ⇌ L-alanine-D-glutamate-meso-2,6-diaminoheptanedioate + N-Acetyl-D-glucosamine(anhydrous)N-Acetylmuramic acid in the cytosol. N-Acetyl-D-glucosamine(anhydrous)N-Acetylmuramyl-tripeptide amidase, encoded by bin47.fa_assembly.RAST.CDS.990 and bin47.fa_assembly.RAST.CDS.480_mRNA and bin47.fa_assembly.RAST.CDS.480 and bin47.fa_assembly.RAST.CDS.990_mRNA.
- H2O + 1,6-anhydrous-N-Acetylmuramyl-tripeptide ⇌ L-alanine-D-glutamate-meso-2,6-diaminoheptanedioate + 1,6-anhydrous-N-Acetylmuramate in the cytosol. anhydrous-N-Acetylmuramyl-tripeptide amidase, encoded by bin47.fa_assembly.RAST.CDS.990 and bin47.fa_assembly.RAST.CDS.480_mRNA and bin47.fa_assembly.RAST.CDS.480 and bin47.fa_assembly.RAST.CDS.990_mRNA.
- H2O + 1,6-anhydrous-N-Acetylmuramyl-tetrapeptide ⇌ L-alanine-D-glutamate-meso-2,6-diaminoheptanedioate-D-alanine + 1,6-anhydrous-N-Acetylmuramate in the cytosol. anhydrous-N-Acetylmuramyl-tetrapeptide amidase, encoded by bin47.fa_assembly.RAST.CDS.990 and bin47.fa_assembly.RAST.CDS.480_mRNA and bin47.fa_assembly.RAST.CDS.480 and bin47.fa_assembly.RAST.CDS.990_mRNA.
- H2O + N-Acetyl-D-glucosamine(anhydrous)N-Acetylmuramyl-tetrapeptide ⇌ L-alanine-D-glutamate-meso-2,6-diaminoheptanedioate-D-alanine + N-Acetyl-D-glucosamine(anhydrous)N-Acetylmuramic acid in the cytosol. N-Acetyl-D-glucosamine(anhydrous)N-Acetylmuramyl-tetrapeptide amidase, encoded by bin47.fa_assembly.RAST.CDS.990 and bin47.fa_assembly.RAST.CDS.480_mRNA and bin47.fa_assembly.RAST.CDS.480 and bin47.fa_assembly.RAST.CDS.990_mRNA.
- H2O + three disacharide linked murein units (tetrapeptide crosslinked tetrapeptide (A2pm->D-ala) & tetrapeptide corsslinked tetrapeptide (A2pm->D-ala)) (middle of chain) ⇌ three disacharide linked murein units (tetrapeptide crosslinked tetrapeptide (A2pm->D-ala), one uncrosslinked tetrapaptide) (middle of chain) in the cytosol. murein D,D-endopeptidase (murein4px4px4p) (periplasm), encoded by bin47.fa_assembly.RAST.CDS.395_mRNA and bin47.fa_assembly.RAST.CDS.395 and bin47.fa_assembly.RAST.CDS.403 and bin47.fa_assembly.RAST.CDS.2385 and bin47.fa_assembly.RAST.CDS.53 and bin47.fa_assembly.RAST.CDS.403_mRNA and bin47.fa_assembly.RAST.CDS.53_mRNA and bin47.fa_assembly.RAST.CDS.2385_mRNA.

Genes: bin47.fa_assembly.RAST.CDS.395_mRNA, bin47.fa_assembly.RAST.CDS.395, bin47.fa_assembly.RAST.CDS.403, bin47.fa_assembly.RAST.CDS.2385, bin47.fa_assembly.RAST.CDS.53, bin47.fa_assembly.RAST.CDS.403_mRNA, bin47.fa_assembly.RAST.CDS.53_mRNA, bin47.fa_assembly.RAST.CDS.2385_mRNA, bin47.fa_assembly.RAST.CDS.1952_mRNA, bin47.fa_assembly.RAST.CDS.1952, bin47.fa_assembly.RAST.CDS.990, bin47.fa_assembly.RAST.CDS.480_mRNA, bin47.fa_assembly.RAST.CDS.480, bin47.fa_assembly.RAST.CDS.990_mRNA